AGORA2 Escherichia coli DEC4B: Flavonoid, isoflavonoid, and polyphenol metabolism
Organism: Escherichia coli DEC4B
24 reactions and 21 genes.

1. S-Adenosyl-L-methionine:zymosterol C-methyltransferase
   S-Adenosyl-L-methionine + zymosterol <-> S-Adenosyl-L-homocysteine + Fecosterol + proton  (cytosol)
   Genes: BC31_RS09960 or WP_000816232.1

2. S-Adenosyl-L-methionine: Cycloartenol Methyltransferase
   S-Adenosyl-L-methionine + Cycloartenol <-> 24-Methylenecycloartanol + S-Adenosyl-L-homocysteine + proton  (cytosol)
   Genes: BC31_RS09960 or WP_000816232.1

3. S-Adenosyl-L-methionine:cytochrome-c-L-lysine N6-methyltransferase
   Protein N6,N6-dimethyl-L-lysine + S-Adenosyl-L-methionine <-> Protein N6,N6,N6-trimethyl-L-lysine + S-Adenosyl-L-homocysteine  (cytosol)
   Genes: BC31_RS12850

4. S-Adenosyl-L-methionine:calmodulin-L-lysine N6-methyltransferase
   S-Adenosyl-L-methionine + Calmodulin L-lysine <-> S-Adenosyl-L-homocysteine + Calmodulin N6-methyl-L-lysine + proton  (cytosol)
   Genes: BC31_RS12850

5. S-adenosyl-L-methionine:16-methoxy-2,3-dihydro-3-hydroxytabersonine N-methyltransferase
   16-Methoxy-2,3-dihydro-3-hydroxytabersonine + S-Adenosyl-L-methionine <-> S-Adenosyl-L-homocysteine + Deacetoxyvindoline + proton  (cytosol)
   Genes: BC31_RS00860 or WP_000805473.1

6. S-Adenosyl-L-methionine:5,7,4-trihydroxyflavone 4-O-methyltransferase
   S-Adenosyl-L-methionine + Apigenin <-> Acacetin + S-Adenosyl-L-homocysteine + proton  (cytosol)
   Genes: BC31_RS16505 or WP_000098902.1

7. hydroxycinnamoyl-CoA:anthocyanidin 3,5-diglucoside 5-O-glucoside-6-O-hydroxycinnamoyltransferase
   Caffeoyl-CoA + Pelargonidin 3,5-di-beta-D-glucoside <-> Coenzyme A + proton + Pelargonidin 3-glucoside 5-caffeoylglucoside  (cytosol)
   Genes: BC31_RS05255

8. hydroxycinnamoyl-CoA:anthocyanidin 3,5-diglucoside 5-O-glucoside-6-O-hydroxycinnamoyltransferase
   Caffeoyl-CoA + Delphinidin 3,5-diglucoside <-> Coenzyme A + Delphinidin 3-glucoside 5-caffoyl-glucoside + proton  (cytosol)
   Genes: BC31_RS05255

9. hydroxycinnamoyl-CoA:anthocyanidin 3,5-diglucoside 5-O-glucoside-6-O-hydroxycinnamoyltransferase
   4-coumaroyl-CoA(4-) + Pelargonidin 3,5-di-beta-D-glucoside <-> Pelargonidin 3-O-beta-D-glucoside 5-O-(6-coumaroyl-beta-D-glucoside) + Coenzyme A  (cytosol)
   Genes: BC31_RS05255

10. hydroxycinnamoyl-CoA:anthocyanidin 3,5-diglucoside 5-O-glucoside-6-O-hydroxycinnamoyltransferase
   4-coumaroyl-CoA(4-) + Delphinidin 3,5-diglucoside <-> Delphinidin 3-O-beta-D-glucoside 5-O-(6-coumaroyl-beta-D-glucoside) + Coenzyme A  (cytosol)
   Genes: BC31_RS05255

11. hydroxycinnamoyl-CoA:anthocyanidin 3,5-diglucoside 5-O-glucoside-6-O-hydroxycinnamoyltransferase
   Caffeoyl-CoA + Cyanin <-> Cyanidin 3-glucoside 5-caffeoylglucoside + Coenzyme A + proton  (cytosol)
   Genes: BC31_RS05255

12. hydroxycinnamoyl-CoA:anthocyanidin 3,5-diglucoside 5-O-glucoside-6-O-hydroxycinnamoyltransferase
   4-coumaroyl-CoA(4-) + Cyanin <-> Cyanidin 3-O-beta-D-glucoside 5-O-(6-coumaroyl-beta-D-glucoside) + Coenzyme A  (cytosol)
   Genes: BC31_RS05255

13. Kievitone-hydrate hydro-lyase
   Kievitone hydrate <-> Water + Kievitone  (cytosol)
   Genes: BC31_RS17325

14. 4-Methylumbelliferyl-acetate acylhydrolase
   4-Methylumbelliferyl acetate + Water <-> Acetate + proton + Hymecromone  (cytosol)
   Genes: WP_000801803.1 or BC31_RS24150

15. Malonyl-CoA:anthranilate N-malonyltransferase
   anthranilate + Malonyl-CoA <-> Coenzyme A + N-Malonylanthranilate  (cytosol)
   Genes: WP_001186649.1 or BC31_RS25655

16. (R)-mandelate:NAD+ 2-oxidoreductase
   Nicotinamide adenine dinucleotide + (R)-Mandelate <-> Benzoylformate + proton + Nicotinamide adenine dinucleotide - reduced  (cytosol)
   Genes: BC31_RS07080 or WP_000799956.1

17. Orsellinate carboxy-lyase
   proton + Orsellinate <-> Carbon dioxide + Orcinol  (cytosol)
   Genes: WP_000863205.1

18. quercetin:oxygen 2,3-oxidoreductase (decyclizing)
   O2 + Quercetin <-> 2-Protocatechoylphloroglucinolcarboxylate + carbon monoxide  (cytosol)
   Genes: WP_000639806.1

19. (R)-(+)-Citronellal:NAD+ Oxidoreductase
   Water + Nicotinamide adenine dinucleotide + (R)-(+)-Citronellal <-> Citronellate + 2 proton + Nicotinamide adenine dinucleotide - reduced  (cytosol)
   Genes: WP_000799956.1 or BC31_RS07080

20. (S)-(-)-Citronellal:NAD+ Oxidoreductase
   Water + Nicotinamide adenine dinucleotide + (S)-3,7-Dimethyloct-6-enal <-> Citronellate + 2 proton + Nicotinamide adenine dinucleotide - reduced  (cytosol)
   Genes: WP_000799956.1 or BC31_RS07080

21. thiomorpholine-3-carboxylate:NADP+ 5,6-oxidoreductase
   Nicotinamide adenine dinucleotide phosphate + Thiomorpholine 3-carboxylate <-> 3,4-Dehydrothiomorpholine-3-carboxylate + proton + Nicotinamide adenine dinucleotide phosphate - reduced  (cytosol)
   Genes: WP_001028088.1 or BC31_RS21735

22. thiomorpholine-3-carboxylate:NAD+ 5,6-oxidoreductase
   Nicotinamide adenine dinucleotide + Thiomorpholine 3-carboxylate <-> 3,4-Dehydrothiomorpholine-3-carboxylate + proton + Nicotinamide adenine dinucleotide - reduced  (cytosol)
   Genes: WP_001028088.1 or BC31_RS21735

23. violaxanthin-neoxanthin isomerase (epoxide-opening)
   Violaxanthin <-> Neoxanthin  (cytosol)
   Genes: BC31_RS22875 or BC31_RS01540

24. violaxanthin-neoxanthin isomerase (epoxide-opening)
   9-cis-Neoxanthin <-> 9-cis-Violaxanthin  (cytosol)
   Genes: BC31_RS01540 or BC31_RS22875

Genes: BC31_RS09960, WP_000816232.1, BC31_RS12850, BC31_RS05255, BC31_RS17325, WP_000801803.1, BC31_RS24150, WP_001186649.1, BC31_RS25655, BC31_RS00860, WP_000805473.1, BC31_RS07080, WP_000799956.1, WP_000863205.1, WP_000639806.1, BC31_RS16505, WP_000098902.1, WP_001028088.1, BC31_RS21735, BC31_RS22875, BC31_RS01540